Pathway: Microbial metabolism in diverse environments - Nisaea acidiphila (part 2 of 2)
KEGG pathway naci01120
Organism: Nisaea acidiphila (Prokaryotes > Bacteria > Alphaproteobacteria > Nisaea)
The steps and any description are KEGG's general ones. This genome's genes are matched to them by orthology.

Further reactions:
  Precorrin 2 <=> Sirohydrochlorin. Precorrin 2 + NAD+ <=> Sirohydrochlorin + NADH + H+ (R03947, EC 1.3.1.76). Catalysed by uroporphyrin-III C-methyltransferase / precorrin-2 dehydrogenase / sirohydrochlorin ferrochelatase: cysG.
  Isocitrate <=> Glyoxylate. Isocitrate <=> Succinate + Glyoxylate (R00479, EC 4.1.3.1). Catalysed by isocitrate/methylisocitrate lyase: aceA (NUH88_07605).
  3-Phospho-D-glycerate <=> 3-Phosphonooxypyruvate. 3-Phospho-D-glycerate + NAD+ <=> 3-Phosphonooxypyruvate + NADH + H+ (R01513, EC 1.1.1.95). Catalysed by D-3-phosphoglycerate dehydrogenase / 2-oxoglutarate reductase: NUH88_01875, serA (NUH88_11865), serA (NUH88_18860).
  Glycerone phosphate <=> Methylglyoxal. Glycerone phosphate <=> Methylglyoxal + Orthophosphate (R01016, EC 4.2.3.3). Catalysed by methylglyoxal synthase: NUH88_01865.
  D-Ribose 5-phosphate <=> 5-Phospho-alpha-D-ribose 1-diphosphate. ATP + D-Ribose 5-phosphate <=> AMP + 5-Phospho-alpha-D-ribose 1-diphosphate (R01049, EC 2.7.6.1). Catalysed by ribose-phosphate pyrophosphokinase: NUH88_06130.
  D-Lysine <=> 6-Amino-2-oxohexanoate. D-Lysine + 2-Oxo acid <=> 6-Amino-2-oxohexanoate + D-Amino acid (R02851, EC 2.6.1.21). Catalysed by D-alanine transaminase: NUH88_07905.
  L-Serine <=> O-Acetyl-L-serine. L-Serine + Acetyl-CoA <=> O-Acetyl-L-serine + CoA (R00586, EC 2.3.1.30). Catalysed by serine O-acetyltransferase: cysE (NUH88_03730).
  Hydrogen sulfide + O-Acetyl-L-serine <=> Acetate + L-Cysteine. O-Acetyl-L-serine + Hydrogen sulfide <=> L-Cysteine + Acetate (R00897, EC 2.5.1.47). Catalysed by cysteine synthase: cysK (NUH88_10440), NUH88_13870, NUH88_22080.
  L-Serine <=> 5,10-Methylenetetrahydromethanopterin. L-Serine + 5,6,7,8-Tetrahydromethanopterin <=> 5,10-Methylenetetrahydromethanopterin + Glycine + H2O (R09099, EC 2.1.2.1). Catalysed by glycine hydroxymethyltransferase: NUH88_00735.
  2-Phospho-D-glycerate <=> 3-Phospho-D-glycerate (R01518, EC 5.4.2.12). Catalysed by 2,3-bisphosphoglycerate-independent phosphoglycerate mutase: gpmI (NUH88_11700).
  Homogentisate <=> 4-Maleylacetoacetate. Homogentisate + Oxygen <=> 4-Maleylacetoacetate (R02519, EC 1.13.11.5). Catalysed by homogentisate 1,2-dioxygenase: hmgA (NUH88_05655).
  2,5-Dihydroxybenzoate <=> Maleylpyruvate. 2,5-Dihydroxybenzoate + Oxygen <=> Maleylpyruvate (R02656, EC 1.13.11.4). Catalysed by gentisate 1,2-dioxygenase: NUH88_16580.
  3-Fumarylpyruvate <=> Fumarate + Pyruvate. 3-Fumarylpyruvate + H2O <=> Fumarate + Pyruvate (R01085, EC 3.7.1.20). Catalysed by fumarylpyruvate hydrolase: NUH88_01320.
  4-Hydroxybenzoate <=> Phenol. 4-Hydroxybenzoate <=> Phenol + CO2 (R01238, EC 4.1.1.61). Catalysed by flavin prenyltransferase: NUH88_15265.
  Phenol <=> Catechol. Phenol + Oxygen + NADPH + H+ <=> Catechol + NADP+ + H2O (R00815, EC 1.14.13.7). Catalysed by phenol 2-monooxygenase (NADPH): NUH88_05730.
  3,4-Dihydroxybenzoate <=> 3-Carboxy-cis,cis-muconate. 3,4-Dihydroxybenzoate + Oxygen <=> 3-Carboxy-cis,cis-muconate (R01631, EC 1.13.11.3). Catalysed by protocatechuate 3,4-dioxygenase, alpha subunit: pcaG (NUH88_17775); protocatechuate 3,4-dioxygenase, beta subunit: pcaH (NUH88_17780).
  Formate <=> CO2. Formate + NAD+ <=> H+ + CO2 + NADH (R00519, EC 1.17.1.9). Catalysed by formate dehydrogenase major subunit: fdhF (NUH88_01345), NUH88_10040, fdhF (NUH88_16370); formate dehydrogenase iron-sulfur subunit: fdh3B (NUH88_10035), NUH88_16365; formate dehydrogenase subunit delta: NUH88_16380; formate dehydrogenase subunit gamma: NUH88_10025, NUH88_16360; formate dehydrogenase beta subunit: NUH88_01340.
  4-Hydroxybenzoate <=> 3,4-Dihydroxybenzoate. 4-Hydroxybenzoate + Oxygen + NADPH + H+ <=> 3,4-Dihydroxybenzoate + NADP+ + H2O (R01298, EC 1.14.13.2). Catalysed by p-hydroxybenzoate 3-monooxygenase: pobA (NUH88_03620).
  Benzoyl-CoA <=> 2,3-Epoxy-2,3-dihydrobenzoyl-CoA. Benzoyl-CoA + NADPH + H+ + Oxygen <=> 2,3-Epoxy-2,3-dihydrobenzoyl-CoA + NADP+ + H2O (R09555, EC 1.14.13.208). Catalysed by benzoyl-CoA 2,3-epoxidase subunit B: boxB (NUH88_09980).
  4-Hydroxybenzoate <=> 4-Hydroxybenzoyl-CoA. 4-Hydroxybenzoyl-CoA + H2O <=> 4-Hydroxybenzoate + CoA (R01301, EC 3.1.2.23). Catalysed by 4-hydroxybenzoyl-CoA thioesterase: NUH88_14320.
  Benzoate <=> Benzoyl-CoA. ATP + Benzoate + CoA <=> AMP + Diphosphate + Benzoyl-CoA (R01422, EC 6.2.1.25). Catalysed by benzoate-CoA ligase: NUH88_06790.
  6-Hydroxynicotinate <=> 6-Oxo-1,4,5,6-tetrahydronicotinate. 6-Hydroxynicotinate + Reduced ferredoxin <=> 6-Oxo-1,4,5,6-tetrahydronicotinate + Oxidized ferredoxin (R03164, EC 1.3.7.1). Catalysed by 6-hydroxynicotinate reductase: NUH88_18120.
  S-(Hydroxymethyl)glutathione <=> S-Formylglutathione. S-(Hydroxymethyl)glutathione + NAD+ <=> S-Formylglutathione + NADH + H+ (R06983, EC 1.1.1.284). Catalysed by S-(hydroxymethyl)glutathione dehydrogenase / alcohol dehydrogenase: NUH88_08765, NUH88_16080.
  S-Formylglutathione <=> Formate. S-Formylglutathione + H2O <=> Formate + Glutathione (R00527, EC 3.1.2.12). Catalysed by S-formylglutathione hydrolase: fghA (NUH88_19420).
  Methylamine <=> N-Methyl-L-glutamate. Methylamine + L-Glutamate <=> Ammonia + N-Methyl-L-glutamate (R01586, EC 2.1.1.21). Catalysed by methylamine---glutamate N-methyltransferase subunit A: NUH88_18335; methylamine---glutamate N-methyltransferase subunit B: NUH88_18340; methylamine---glutamate N-methyltransferase subunit C: NUH88_18345.
  N-Methyl-L-glutamate <=> Formaldehyde. N-Methyl-L-glutamate + Acceptor + H2O <=> L-Glutamate + Formaldehyde + Reduced acceptor (R00609, EC 1.5.99.5). Catalysed by methylglutamate dehydrogenase subunit A: NUH88_01790; methylglutamate dehydrogenase subunit B: NUH88_01795; methylglutamate dehydrogenase subunit C: NUH88_01800.
  3-Cresol <=> 2,3-Dihydroxytoluene. 3-Cresol + Oxygen + NADPH + H+ <=> 2,3-Dihydroxytoluene + NADP+ + H2O (R03566, EC 1.14.13.7). Catalysed by phenol 2-monooxygenase (NADPH): NUH88_05730.
  2-Dehydro-3-deoxy-D-gluconate <=> (4S)-4,6-Dihydroxy-2,5-dioxohexanoate. 2-Dehydro-3-deoxy-D-gluconate + NAD+ <=> (4S)-4,6-Dihydroxy-2,5-dioxohexanoate + NADH + H+ (R01542, EC 1.1.1.127). Catalysed by 2-dehydro-3-deoxy-D-gluconate 5-dehydrogenase: NUH88_08355.
  L-Aspartate 4-semialdehyde <=> (2S,4S)-4-Hydroxy-2,3,4,5-tetrahydrodipicolinate. L-Aspartate 4-semialdehyde + Pyruvate <=> (2S,4S)-4-Hydroxy-2,3,4,5-tetrahydrodipicolinate + H2O (R10147, EC 4.3.3.7). Catalysed by 4-hydroxy-tetrahydrodipicolinate synthase: dapA (NUH88_01755), NUH88_10270.
  5-Hydroxyectoine <=> (2S,3S)-2-Acetamido-3-hydroxy-4-aminobutyrate. 5-Hydroxyectoine + H2O <=> (2S,3S)-2-Acetamido-3-hydroxy-4-aminobutyrate (R13638, EC 3.5.4.44). Catalysed by ectoine hydrolase: NUH88_16395.
  Pimeloyl-CoA <=> 6-Carboxyhex-2-enoyl-CoA. Pimeloyl-CoA + NAD+ <=> 6-Carboxyhex-2-enoyl-CoA + NADH + H+ (R05311, EC 1.3.1.62). Catalysed by pimeloyl-CoA dehydrogenase large subunit: NUH88_14090; pimeloyl-CoA dehydrogenase small subunit: NUH88_14085.
  3-Oxopimeloyl-CoA <=> Glutaryl-CoA. 3-Oxopimeloyl-CoA + CoA <=> Glutaryl-CoA + Acetyl-CoA (R05586, EC 2.3.1.16). Catalysed by acetyl-CoA acyltransferase: NUH88_14095.
  Xanthine <=> Urate. Xanthine + NAD+ + H2O <=> Urate + NADH + H+ (R02103, EC 1.17.1.4). Catalysed by xanthine dehydrogenase small subunit: xdhA (NUH88_17630); xanthine dehydrogenase large subunit: xdhB (NUH88_17635).
  5-Hydroxyisourate <=> 5-Hydroxy-2-oxo-4-ureido-2,5-dihydro-1H-imidazole-5-carboxylate. 5-Hydroxyisourate + H2O <=> 5-Hydroxy-2-oxo-4-ureido-2,5-dihydro-1H-imidazole-5-carboxylate (R06601, EC 3.5.2.17). Catalysed by 5-hydroxyisourate hydrolase: uraH (NUH88_17625).
  Urea <=> HCO3- + Ammonia. Urea + 2 H2O <=> HCO3- + 2 Ammonia (R13420, EC 3.5.1.5). Catalysed by urease subunit alpha: ureC (NUH88_03035); urease subunit beta: NUH88_03040; urease subunit gamma: NUH88_03045.
  Ammonia <=> L-Glutamine. ATP + L-Glutamate + Ammonia <=> ADP + Orthophosphate + L-Glutamine (R00253, EC 6.3.1.2). Catalysed by glutamine synthetase: glnA (NUH88_00945), NUH88_02420, NUH88_15725, NUH88_18295, glnT (NUH88_18350), NUH88_18725.
  (S)-Ureidoglycine <=> (S)-Ureidoglycolate. (S)-Ureidoglycine + H2O <=> (S)-Ureidoglycolate + Ammonia (R05554, EC 3.5.3.26). Catalysed by (S)-ureidoglycine aminohydrolase: NUH88_17610.
  (S)-Allantoin <=> (R)(-)-Allantoin (R03925, EC 5.1.99.3). Catalysed by allantoin racemase: NUH88_16500.
  Urate <=> 5-Hydroxyisourate. Urate + NADH + H+ + Oxygen <=> 5-Hydroxyisourate + NAD+ + H2O (R09514, EC 1.14.13.113). Catalysed by FAD-dependent urate hydroxylase: NUH88_21955.
  Acrylic acid <=> Propenoyl-CoA. Acetyl-CoA + Acrylic acid <=> Acetate + Propenoyl-CoA (R05509, EC 2.8.3.12). Catalysed by glutaconate CoA-transferase, subunit A: NUH88_21625; glutaconate CoA-transferase, subunit B: NUH88_21630.
  Acrylic acid <=> Acrylamide. Acrylic acid + Ammonia <=> Acrylamide + H2O (R05551, EC 3.5.1.4). Catalysed by amidase: NUH88_09410, NUH88_18425.
  3'-Phosphoadenylyl sulfate <=> Adenylyl sulfate. 3'-Phosphoadenylyl sulfate + H2O <=> Adenylyl sulfate + Orthophosphate (R00508, EC 3.1.3.7). Catalysed by 3'(2'), 5'-bisphosphate nucleotidase: cysQ (NUH88_19550).
  Sulfite <=> Sulfate. Sulfite + Quinone + H2O <=> Sulfate + Hydroquinone (R11487, EC 1.8.5.6). Catalysed by sulfite dehydrogenase (quinone) subunit SoeA: NUH88_18655; sulfite dehydrogenase (quinone) subunit SoeB: NUH88_18650; sulfite dehydrogenase (quinone) subunit SoeC: NUH88_18645.
  O-Succinyl-L-homoserine + Hydrogen sulfide <=> L-Homocysteine + Succinate (R01288, EC 2.5.1.48, 2.5.1.-). Catalysed by cystathionine gamma-synthase: NUH88_21140; O-succinylhomoserine sulfhydrylase: metZ (NUH88_07660).
  3-Oxoadipate <=> 3-Oxoadipyl-CoA. Succinyl-CoA + 3-Oxoadipate <=> Succinate + 3-Oxoadipyl-CoA (R02990, EC 2.8.3.6). Catalysed by 3-oxoadipate CoA-transferase, alpha subunit: NUH88_19455; 3-oxoadipate CoA-transferase, beta subunit: NUH88_19465.
  Methanethiol <=> Dimethyl sulfide. S-Adenosyl-L-methionine + Methanethiol <=> S-Adenosyl-L-homocysteine + Dimethyl sulfide (R11546, EC 2.1.1.334). Catalysed by methanethiol S-methyltransferase: NUH88_04040.
  Anthranilate <=> Anthraniloyl-CoA. ATP + Anthranilate + CoA <=> AMP + Diphosphate + Anthraniloyl-CoA (R00982, EC 6.2.1.32). Catalysed by 2-aminobenzoate-CoA ligase: NUH88_16275.
  Anthraniloyl-CoA <=> 2-Amino-5-oxocyclohex-1-enecarbonyl-CoA. Anthraniloyl-CoA + Oxygen + 2 NADH + 2 H+ <=> 2-Amino-5-oxocyclohex-1-enecarbonyl-CoA + H2O + 2 NAD+ (R03998, EC 1.14.13.40). Catalysed by anthraniloyl-CoA monooxygenase: NUH88_16255.
  Anthraniloyl-CoA <=> 2-Amino-5-oxocyclohex-1-enecarbonyl-CoA. Anthraniloyl-CoA + Oxygen + 2 NADPH + 2 H+ <=> 2-Amino-5-oxocyclohex-1-enecarbonyl-CoA + H2O + 2 NADP+ (R03999, EC 1.14.13.40). Catalysed by anthraniloyl-CoA monooxygenase: NUH88_16255.
  Thiosulfate <=> Sulfite. Thiosulfate + Cyanide ion <=> Sulfite + Thiocyanate (R01931, EC 2.8.1.1). Catalysed by thiosulfate/3-mercaptopyruvate sulfurtransferase: NUH88_07500, sseA (NUH88_22075).
  Parapyruvate <=> Pyruvate. Parapyruvate <=> 2 Pyruvate (R00008, EC 4.1.3.17). Catalysed by 4-hydroxy-4-methyl-2-oxoglutarate aldolase: NUH88_13790.
  D-Glucose 1-phosphate <=> UDP-glucose. UTP + D-Glucose 1-phosphate <=> Diphosphate + UDP-glucose (R00289, EC 2.7.7.9). Catalysed by UTP--glucose-1-phosphate uridylyltransferase: galU (NUH88_17300).
  UDP-glucose <=> UDP-glucuronate. UDP-glucose + H2O + 2 NAD+ <=> UDP-glucuronate + 2 NADH + 2 H+ (R00286, EC 1.1.1.22). Catalysed by UDPglucose 6-dehydrogenase: NUH88_17305.
  4-Carboxy-4-hydroxy-2-oxoadipate <=> Pyruvate + Oxaloacetate. 4-Carboxy-4-hydroxy-2-oxoadipate <=> Oxaloacetate + Pyruvate (R00350, EC 4.1.3.17). Catalysed by 4-hydroxy-4-methyl-2-oxoglutarate aldolase: NUH88_13790.
  O-Phospho-L-serine <=> L-Serine. O-Phospho-L-serine + H2O <=> L-Serine + Orthophosphate (R00582, EC 3.1.3.3). Catalysed by phosphoserine phosphatase: serB (NUH88_19035).
  Ethanol <=> Acetaldehyde. Ethanol + NAD+ <=> Acetaldehyde + NADH + H+ (R00754, EC 1.1.1.1). Catalysed by alcohol dehydrogenase: NUH88_18420; S-(hydroxymethyl)glutathione dehydrogenase / alcohol dehydrogenase: NUH88_08765, NUH88_16080; alcohol dehydrogenase, propanol-preferring: NUH88_09915, NUH88_20725.
  D-Fructose 1-phosphate <=> Glycerone phosphate. D-Fructose 1-phosphate <=> Glycerone phosphate + D-Glyceraldehyde (R02568, EC 4.1.2.13). Catalysed by fructose-bisphosphate aldolase, class I: NUH88_08505.
  D-Glucono-1,5-lactone <=> D-Gluconic acid. D-Glucono-1,5-lactone + H2O <=> D-Gluconic acid (R01519, EC 3.1.1.17). Catalysed by gluconolactonase: NUH88_03705.
  beta-D-Glucose <=> beta-D-Glucose 6-phosphate. ATP + beta-D-Glucose <=> ADP + beta-D-Glucose 6-phosphate (R01600, EC 2.7.1.2). Catalysed by glucokinase: glk (NUH88_05330).
  alpha-D-Glucose <=> alpha-D-Glucose 6-phosphate. ATP + alpha-D-Glucose <=> ADP + alpha-D-Glucose 6-phosphate (R01786, EC 2.7.1.2). Catalysed by glucokinase: glk.
  Benzoyl phosphate <=> Benzoate. Benzoyl phosphate + H2O <=> Benzoate + Orthophosphate (R01421, EC 3.6.1.7). Catalysed by acylphosphatase: NUH88_04320.
  Pyridoxamine <=> Pyridoxal. Pyridoxamine + H2O + Oxygen <=> Pyridoxal + Ammonia + Hydrogen peroxide (R01710, EC 1.4.3.5). Catalysed by pyridoxamine 5'-phosphate oxidase: pdxH (NUH88_07355).
  Pyridoxine <=> Pyridoxal. Pyridoxine + Oxygen <=> Pyridoxal + Hydrogen peroxide (R01711, EC 1.4.3.5). Catalysed by pyridoxamine 5'-phosphate oxidase: pdxH.
  L-Homoserine <=> O-Phospho-L-homoserine. ATP + L-Homoserine <=> ADP + O-Phospho-L-homoserine (R01771, EC 2.7.1.39). Catalysed by homoserine kinase type II: NUH88_15050.
  O-Phospho-L-homoserine <=> L-Threonine. O-Phospho-L-homoserine + H2O <=> L-Threonine + Orthophosphate (R01466, EC 4.2.3.1). Catalysed by threonine synthase: thrC (NUH88_09650).
  L-Threonine <=> Glycine. L-Threonine <=> Glycine + Acetaldehyde (R00751, EC 4.1.2.48). Catalysed by threonine aldolase: NUH88_03390, NUH88_16835.
  L-Homoserine <=> L-Aspartate 4-semialdehyde. L-Homoserine + NAD+ <=> L-Aspartate 4-semialdehyde + NADH + H+ (R01773, EC 1.1.1.3). Catalysed by homoserine dehydrogenase: NUH88_20955.
  L-Homoserine <=> L-Aspartate 4-semialdehyde. L-Homoserine + NADP+ <=> L-Aspartate 4-semialdehyde + NADPH + H+ (R01775, EC 1.1.1.3). Catalysed by homoserine dehydrogenase: NUH88_20955.
  L-Homoserine <=> O-Succinyl-L-homoserine. Succinyl-CoA + L-Homoserine <=> CoA + O-Succinyl-L-homoserine (R01777, EC 2.3.1.46). Catalysed by homoserine O-succinyltransferase/O-acetyltransferase: metA (NUH88_18270).
  2-Dehydro-3-deoxy-L-rhamnonate <=> 2,4-Diketo-3-deoxy-L-fuconate. 2-Dehydro-3-deoxy-L-rhamnonate + NAD+ <=> 2,4-Diketo-3-deoxy-L-fuconate + NADH + H+ (R11339, EC 1.1.1.401). Catalysed by 2-dehydro-3-deoxy-L-rhamnonate dehydrogenase (NAD+): NUH88_12625, NUH88_20605.
  epsilon-Caprolactone <=> 6-Hydroxyhexanoic acid. epsilon-Caprolactone + H2O <=> 6-Hydroxyhexanoic acid (R03751, EC 3.1.1.17). Catalysed by gluconolactonase: NUH88_03705.
  N-Succinyl-LL-2,6-diaminoheptanedioate <=> LL-2,6-Diaminoheptanedioate. N-Succinyl-LL-2,6-diaminoheptanedioate + H2O <=> Succinate + LL-2,6-Diaminoheptanedioate (R02734, EC 3.5.1.18). Catalysed by succinyl-diaminopimelate desuccinylase: dapE (NUH88_09810).
  LL-2,6-Diaminoheptanedioate <=> meso-2,6-Diaminoheptanedioate (R02735, EC 5.1.1.7). Catalysed by diaminopimelate epimerase: dapF (NUH88_11395).
  meso-2,6-Diaminoheptanedioate <=> L-Lysine. meso-2,6-Diaminoheptanedioate <=> L-Lysine + CO2 (R00451, EC 4.1.1.20). Catalysed by diaminopimelate decarboxylase: lysA (NUH88_12190).
  L-Fuculose 1-phosphate <=> (S)-Lactaldehyde + Glycerone phosphate. L-Fuculose 1-phosphate <=> Glycerone phosphate + (S)-Lactaldehyde (R02262, EC 4.1.2.17). Catalysed by L-fuculose-phosphate aldolase: NUH88_20185.
  2-Carboxy-2,5-dihydro-5-oxofuran-2-acetate <=> 3-Carboxy-cis,cis-muconate (R03307, EC 5.5.1.2). Catalysed by 3-carboxy-cis,cis-muconate cycloisomerase: pcaB (NUH88_08405).
  2-Carboxy-2,5-dihydro-5-oxofuran-2-acetate <=> 2-Oxo-2,3-dihydrofuran-5-acetate. 2-Carboxy-2,5-dihydro-5-oxofuran-2-acetate <=> 2-Oxo-2,3-dihydrofuran-5-acetate + CO2 (R03470, EC 4.1.1.44). Catalysed by 4-carboxymuconolactone decarboxylase: NUH88_03455, NUH88_04095, NUH88_12020, pcaC (NUH88_17785).
  D-Allose 6-phosphate <=> D-Allulose 6-phosphate (R09030, EC 5.3.1.6). Catalysed by ribose 5-phosphate isomerase B: rpiB.
  3-Hydroxy-3-(4-methylpent-3-en-1-yl)glutaryl-CoA <=> 7-Methyl-3-oxo-6-octenoyl-CoA. 3-Hydroxy-3-(4-methylpent-3-en-1-yl)glutaryl-CoA <=> 7-Methyl-3-oxo-6-octenoyl-CoA + Acetate (R08090, EC 4.1.3.4). Catalysed by hydroxymethylglutaryl-CoA lyase: NUH88_03685.
  7-Methyl-3-oxo-6-octenoyl-CoA <=> 5-Methylhex-4-enoyl-CoA + Acetyl-CoA. 7-Methyl-3-oxo-6-octenoyl-CoA + CoA <=> 5-Methylhex-4-enoyl-CoA + Acetyl-CoA (R08091, EC 2.3.1.16). Catalysed by acetyl-CoA acyltransferase: NUH88_14095.
  (2E)-5-Methylhexa-2,4-dienoyl-CoA <=> 3-Hydroxy-5-methylhex-4-enoyl-CoA. (2E)-5-Methylhexa-2,4-dienoyl-CoA + H2O <=> 3-Hydroxy-5-methylhex-4-enoyl-CoA (R08093, EC 4.2.1.17). Catalysed by enoyl-CoA hydratase: NUH88_02630, NUH88_10390.
  5-Methyl-3-oxo-4-hexenoyl-CoA <=> 3-Methylcrotonyl-CoA. 5-Methyl-3-oxo-4-hexenoyl-CoA + CoA <=> 3-Methylcrotonyl-CoA + Acetyl-CoA (R08095, EC 2.3.1.16). Catalysed by acetyl-CoA acyltransferase: NUH88_14095.
  (S)-Mandelate <=> (R)-Mandelate (R03791, EC 5.1.2.2). Catalysed by mandelate racemase: NUH88_08775.
  (S)-4-Hydroxymandelate <=> (R)-4-Hydroxymandelate (R04161, EC 5.1.2.2). Catalysed by mandelate racemase: NUH88_08775.
  O-Phospho-L-serine <=> 3-Phosphonooxypyruvate. O-Phospho-L-serine + 2-Oxoglutarate <=> 3-Phosphonooxypyruvate + L-Glutamate (R04173, EC 2.6.1.52). Catalysed by phosphoserine aminotransferase: NUH88_18855.
  2,3,4,5-Tetrahydrodipicolinate <=> (2S,4S)-4-Hydroxy-2,3,4,5-tetrahydrodipicolinate. 2,3,4,5-Tetrahydrodipicolinate + NAD+ + H2O <=> (2S,4S)-4-Hydroxy-2,3,4,5-tetrahydrodipicolinate + NADH + H+ (R04198, EC 1.17.1.8). Catalysed by 4-hydroxy-tetrahydrodipicolinate reductase: dapB (NUH88_10725).
  2,3,4,5-Tetrahydrodipicolinate <=> (2S,4S)-4-Hydroxy-2,3,4,5-tetrahydrodipicolinate. 2,3,4,5-Tetrahydrodipicolinate + NADP+ + H2O <=> (2S,4S)-4-Hydroxy-2,3,4,5-tetrahydrodipicolinate + NADPH + H+ (R04199, EC 1.17.1.8). Catalysed by 4-hydroxy-tetrahydrodipicolinate reductase: dapB.
  Protoanemonin <=> cis-Acetylacrylate. Protoanemonin + H2O <=> cis-Acetylacrylate (R05510, EC 3.1.1.45). Catalysed by carboxymethylenebutenolidase: NUH88_06160, NUH88_10955, NUH88_13810.
  2-Pyrone-4,6-dicarboxylate <=> (1E)-4-Oxobut-1-ene-1,2,4-tricarboxylate. 2-Pyrone-4,6-dicarboxylate + H2O <=> (1E)-4-Oxobut-1-ene-1,2,4-tricarboxylate (R04277, EC 3.1.1.57). Catalysed by 2-pyrone-4,6-dicarboxylate lactonase: NUH88_04090.
  2,3,4,5-Tetrahydrodipicolinate <=> N-Succinyl-2-L-amino-6-oxoheptanedioate. Succinyl-CoA + 2,3,4,5-Tetrahydrodipicolinate + H2O <=> CoA + N-Succinyl-2-L-amino-6-oxoheptanedioate (R04365, EC 2.3.1.117). Catalysed by 2,3,4,5-tetrahydropyridine-2,6-dicarboxylate N-succinyltransferase: dapD (NUH88_09815).
  N-Succinyl-LL-2,6-diaminoheptanedioate <=> N-Succinyl-2-L-amino-6-oxoheptanedioate. N-Succinyl-LL-2,6-diaminoheptanedioate + 2-Oxoglutarate <=> N-Succinyl-2-L-amino-6-oxoheptanedioate + L-Glutamate (R04475, EC 2.6.1.17). Catalysed by acetylornithine/N-succinyldiaminopimelate aminotransferase: NUH88_09580; N-succinyldiaminopimelate aminotransferase: NUH88_00925.
  (1E,3E)-4-Hydroxybuta-1,3-diene-1,2,4-tricarboxylate <=> (1E)-4-Oxobut-1-ene-1,2,4-tricarboxylate. (1E)-4-Oxobut-1-ene-1,2,4-tricarboxylate <=> (1E,3E)-4-Hydroxybuta-1,3-diene-1,2,4-tricarboxylate (R07839, EC 5.3.2.8). Catalysed by 4-oxalomesaconate tautomerase: NUH88_13785.
  cis-4-Carboxymethylenebut-2-en-4-olide <=> 2-Maleylacetate. cis-4-Carboxymethylenebut-2-en-4-olide + H2O <=> 2-Maleylacetate (R03893, EC 3.1.1.45). Catalysed by carboxymethylenebutenolidase: NUH88_06160, NUH88_10955, NUH88_13810.
  Chloroacetaldehyde <=> Chloroacetic acid. Chloroacetaldehyde + NAD+ + H2O <=> Chloroacetic acid + NADH + H+ (R05286, EC 1.2.1.3). Catalysed by aldehyde dehydrogenase (NAD+): NUH88_01635, NUH88_13885, NUH88_21390.
  Chloroacetic acid <=> Glycolate. Chloroacetic acid + H2O <=> Glycolate + Hydrochloric acid (R05287, EC 3.8.1.2, 3.8.1.3). Catalysed by 2-haloacid dehalogenase: NUH88_00125, NUH88_01765, NUH88_03195, NUH88_04975, NUH88_08110; haloacetate dehalogenase: NUH88_00195, NUH88_02985.
  trans-3-Chloro-2-propene-1-ol <=> trans-3-Chloroallyl aldehyde. trans-3-Chloro-2-propene-1-ol + NAD+ <=> trans-3-Chloroallyl aldehyde + NADH + H+ (R05233, EC 1.1.1.1). Catalysed by alcohol dehydrogenase: NUH88_18420; S-(hydroxymethyl)glutathione dehydrogenase / alcohol dehydrogenase: NUH88_08765, NUH88_16080; alcohol dehydrogenase, propanol-preferring: NUH88_09915, NUH88_20725.
  trans-3-Chloroallyl aldehyde <=> trans-3-Chloroacrylic acid. trans-3-Chloroallyl aldehyde + H2O <=> trans-3-Chloroacrylic acid + 2 H+ (R05237, EC 1.2.1.3). Catalysed by aldehyde dehydrogenase (NAD+): NUH88_01635, NUH88_13885, NUH88_21390.
  cis-3-Chloro-2-propene-1-ol <=> cis-3-Chloroallyl aldehyde. cis-3-Chloro-2-propene-1-ol + NAD+ <=> cis-3-Chloroallyl aldehyde + NADH + H+ (R05234, EC 1.1.1.1). Catalysed by alcohol dehydrogenase: NUH88_18420; S-(hydroxymethyl)glutathione dehydrogenase / alcohol dehydrogenase: NUH88_08765, NUH88_16080; alcohol dehydrogenase, propanol-preferring: NUH88_09915, NUH88_20725.
  cis-3-Chloroallyl aldehyde <=> cis-3-Chloroacrylic acid. cis-3-Chloroallyl aldehyde + H2O <=> cis-3-Chloroacrylic acid + 2 H+ (R05238, EC 1.2.1.3). Catalysed by aldehyde dehydrogenase (NAD+): NUH88_01635, NUH88_13885, NUH88_21390.
  Benzoylacetyl-CoA <=> Benzoyl-CoA. Benzoylacetyl-CoA + CoA <=> Benzoyl-CoA + Acetyl-CoA (R05506, EC 2.3.1.16). Catalysed by acetyl-CoA acyltransferase: NUH88_14095.
  3-(3-Hydroxyphenyl)propanoic acid <=> 3-(2,3-Dihydroxyphenyl)propanoate. 3-(3-Hydroxyphenyl)propanoic acid + Oxygen + NADH + H+ <=> 3-(2,3-Dihydroxyphenyl)propanoate + H2O + NAD+ (R06786, EC 1.14.13.127). Catalysed by 3-(3-hydroxy-phenyl)propionate hydroxylase: NUH88_05670.
  Phenylpropanoate <=> cis-3-(Carboxy-ethyl)-3,5-cyclo-hexadiene-1,2-diol. Phenylpropanoate + Oxygen + NADH + H+ <=> cis-3-(Carboxy-ethyl)-3,5-cyclo-hexadiene-1,2-diol + NAD+ (R06782, EC 1.14.12.19). Catalysed by 3-phenylpropionate/trans-cinnamate dioxygenase ferredoxin reductase component: NUH88_02725.
  cis-2-Chloro-4-carboxymethylenebut-2-en-1,4-olide <=> 2-Chloromaleylacetate. cis-2-Chloro-4-carboxymethylenebut-2-en-1,4-olide + H2O <=> 2-Chloromaleylacetate (R05511, EC 3.1.1.45). Catalysed by carboxymethylenebutenolidase: NUH88_06160, NUH88_10955, NUH88_13810.
  trans-4-Carboxymethylenebut-2-en-4-olide <=> 2-Maleylacetate. trans-4-Carboxymethylenebut-2-en-4-olide + H2O <=> 2-Maleylacetate (R06838, EC 3.1.1.45). Catalysed by carboxymethylenebutenolidase: NUH88_06160, NUH88_10955, NUH88_13810.
  Ferulate <=> Feruloyl-CoA. Ferulate + CoA + ATP <=> Feruloyl-CoA + Products of ATP breakdown (R05744, EC 6.2.1.34). Catalysed by trans-feruloyl-CoA synthase: NUH88_16335.
  2,5-Dichloro-carboxymethylenebut-2-en-4-olide <=> 2,5-Dichloro-4-oxohex-2-enedioate. 2,5-Dichloro-carboxymethylenebut-2-en-4-olide + H2O <=> 2,5-Dichloro-4-oxohex-2-enedioate (R06835, EC 3.1.1.45). Catalysed by carboxymethylenebutenolidase: NUH88_06160, NUH88_10955, NUH88_13810.
  1-Hydroxymethylnaphthalene <=> 1-Naphthaldehyde. 1-Hydroxymethylnaphthalene + NAD+ <=> 1-Naphthaldehyde + NADH + H+ (R06917, EC 1.1.1.1). Catalysed by alcohol dehydrogenase: NUH88_18420; S-(hydroxymethyl)glutathione dehydrogenase / alcohol dehydrogenase: NUH88_08765, NUH88_16080; alcohol dehydrogenase, propanol-preferring: NUH88_09915, NUH88_20725.
  (2-Naphthyl)methanol <=> 2-Naphthaldehyde. (2-Naphthyl)methanol + NAD+ <=> 2-Naphthaldehyde + NADH + H+ (R06927, EC 1.1.1.1). Catalysed by alcohol dehydrogenase: NUH88_18420; S-(hydroxymethyl)glutathione dehydrogenase / alcohol dehydrogenase: NUH88_08765, NUH88_16080; alcohol dehydrogenase, propanol-preferring: NUH88_09915, NUH88_20725.
  2-Phenylacetamide <=> Phenylacetic acid. 2-Phenylacetamide + H2O <=> Phenylacetic acid + Ammonia (R02540, EC 3.5.1.4). Catalysed by amidase: NUH88_09410, NUH88_18425.
  Benzamide <=> Benzoate. Benzamide + H2O <=> Benzoate + Ammonia (R05590, EC 3.5.1.4). Catalysed by amidase: NUH88_09410, NUH88_18425.
  5-Fluoromuconolactone <=> 2-Maleylacetate. 5-Fluoromuconolactone + H2O <=> 2-Maleylacetate + Hydrofluoric acid (R08120, EC 3.1.1.45). Catalysed by carboxymethylenebutenolidase: NUH88_06160, NUH88_10955, NUH88_13810.
  4-Fluoromuconolactone <=> 2-Maleylacetate. 4-Fluoromuconolactone + H2O <=> 2-Maleylacetate + Hydrofluoric acid (R08121, EC 3.1.1.45). Catalysed by carboxymethylenebutenolidase: NUH88_06160, NUH88_10955, NUH88_13810.
  2-Dehydro-3-deoxy-L-fuconate <=> 2,4-Diketo-3-deoxy-L-fuconate. 2-Dehydro-3-deoxy-L-fuconate + NAD+ <=> 2,4-Diketo-3-deoxy-L-fuconate + NADH + H+ (R10690, EC 1.1.1.434). Catalysed by 2-dehydro-3-deoxy-L-fuconate 4-dehydrogenase: NUH88_05945.
  2,3,5-Trichlorodienelactone <=> 2,3,5-Trichloromaleylacetate. 2,3,5-Trichlorodienelactone + H2O <=> 2,3,5-Trichloromaleylacetate (R09136, EC 3.1.1.45). Catalysed by carboxymethylenebutenolidase: NUH88_06160, NUH88_10955, NUH88_13810.
  3-Chloro-2-methyldienelactone <=> 3-Chloro-2-methylmaleylacetate. 3-Chloro-2-methyldienelactone + H2O <=> 3-Chloro-2-methylmaleylacetate (R09220, EC 3.1.1.45). Catalysed by carboxymethylenebutenolidase: NUH88_06160, NUH88_10955, NUH88_13810.
  2-Chloro-5-methyl-cis-dienelactone <=> 2-Chloro-5-methylmaleylacetate. 2-Chloro-5-methyl-cis-dienelactone + H2O <=> 2-Chloro-5-methylmaleylacetate (R09222, EC 3.1.1.45). Catalysed by carboxymethylenebutenolidase: NUH88_06160, NUH88_10955, NUH88_13810.
  D-erythro-3-Hydroxyaspartate <=> Glyoxylate + Glycine. D-erythro-3-Hydroxyaspartate <=> Glycine + Glyoxylate (R09718, EC 4.1.3.41). Catalysed by 3-hydroxy-D-aspartate aldolase: NUH88_11800, NUH88_13860.
  (2R)-2-Hydroxy-4-(methylsulfanyl)butanoate <=> (2R)-4-(Dimethylsulfaniumyl)-2-hydroxybutanoate. S-Adenosyl-L-methionine + (2R)-2-Hydroxy-4-(methylsulfanyl)butanoate <=> S-Adenosyl-L-homocysteine + (2R)-4-(Dimethylsulfaniumyl)-2-hydroxybutanoate (R12666, EC 2.1.1.373). Catalysed by 2-hydroxy-4-(methylsulfanyl)butanoate S-methyltransferase: NUH88_05915.
  2-Aminoethylphosphonate <=> Phosphonoacetaldehyde. 2-Aminoethylphosphonate + Oxygen + H2O <=> Phosphonoacetaldehyde + Ammonia + Hydrogen peroxide (R13389, EC 1.5.3.27). Catalysed by 2-(methylaminoethyl)phosphonate oxidase: NUH88_14455.
  D-erythro-3-Hydroxyaspartate <=> Iminoaspartate. D-erythro-3-Hydroxyaspartate <=> Iminoaspartate + H2O (R13464, EC 4.2.1.184). Catalysed by (3S)-3-hydroxy-D-aspartate dehydratase: NUH88_11795.
  3,24-Dioxocholest-4-en-26-oyl-CoA <=> 3-Oxochol-4-en-24-oyl-CoA. 3,24-Dioxocholest-4-en-26-oyl-CoA + CoA <=> 3-Oxochol-4-en-24-oyl-CoA + Propanoyl-CoA (R13467, EC 2.3.1.16). Catalysed by acetyl-CoA acyltransferase: NUH88_14095.
  3,22-Dioxochol-4-en-24-oyl-CoA <=> 3-Oxopregnene-20-carboxyl-CoA. 3,22-Dioxochol-4-en-24-oyl-CoA + CoA <=> 3-Oxopregnene-20-carboxyl-CoA + Acetyl-CoA (R13471, EC 2.3.1.16). Catalysed by acetyl-CoA acyltransferase: NUH88_14095.
  3-[(3aS,4S,5R,7aS)-5-Hydroxy-7a-methyl-1-oxooctahydro-1H-inden-4-yl]-3-oxopropanoyl-CoA <=> (3aS,4S,5R,7aS)-5-Hydroxy-7a-methyl-1-oxooctahydro-1H-indene-4-carboxyl-CoA + Acetyl-CoA. 3-[(3aS,4S,5R,7aS)-5-Hydroxy-7a-methyl-1-oxooctahydro-1H-inden-4-yl]-3-oxopropanoyl-CoA + CoA <=> (3aS,4S,5R,7aS)-5-Hydroxy-7a-methyl-1-oxooctahydro-1H-indene-4-carboxyl-CoA + Acetyl-CoA (R13479, EC 2.3.1.16). Catalysed by acetyl-CoA acyltransferase: NUH88_14095.
  9-Carboxy-6-methyl-3,7-dioxononanoyl-CoA <=> 7-Carboxy-4-methyl-5-oxoheptanoyl-CoA. 9-Carboxy-6-methyl-3,7-dioxononanoyl-CoA + CoA <=> 7-Carboxy-4-methyl-5-oxoheptanoyl-CoA + Acetyl-CoA (R13483, EC 2.3.1.16). Catalysed by acetyl-CoA acyltransferase: NUH88_14095.
  4-Nitrobenzoate <=> 4-Hydroxylaminobenzoate. 4-Nitrobenzoate + 2 NADPH + 2 H+ <=> 4-Hydroxylaminobenzoate + 2 NADP+ + H2O (R13557, EC 1.7.1.-). Catalysed by 4-nitrobenzoate reductase: NUH88_01025.

Other genes on the map:
  NUH88_22100: CoA transferase [K01796; EC 5.1.99.4]
  prpB (NUH88_21935): methylisocitrate lyase [K03417; EC 4.1.3.30]
  NUH88_03855: ferredoxin family 2Fe-2S iron-sulfur cluster binding protein [K04755]
  NUH88_18285: 2Fe-2S iron-sulfur cluster-binding protein [K04755]
  NUH88_07925: cupin domain-containing protein [K26933; EC 4.2.99.25]
  NUH88_11805: ornithine cyclodeaminase family protein [K28178; EC 1.4.1.29]

Modules complete in this genome:
  Ectoine biosynthesis, aspartate => ectoine (M00033)
  Pentose phosphate pathway, non-oxidative phase, fructose-6P => ribose-5P (M00007)
  Assimilatory nitrate reduction, nitrate => ammonia (M00531)
  Sulfur oxidation, SOX system, thiosulfate => sulfate (M00595)
  CAM (Crassulacean acid metabolism), light (M00169)
